170 (SBRG/bigg_models): Purine and Pyrimidine Biosynthesis
Organism: an organism or community that the file does not name
26 reactions and 22 genes.

1. Phosphoribosylaminoimidazole carboxylase (mutase rxn), EC 5.4.99.18
   5-amino-1-(5-phospho-D-ribosyl)imidazole-4-carboxylate <=> 5-phosphoribosyl-5-carboxyaminoimidazole  (cytosol)
   Genes: Y75_p0509

2. Aspartate carbamoyltransferase, EC 2.1.3.2
   L-Aspartate + Carbamoyl phosphate => N-Carbamoyl-L-aspartate + Phosphate + H+  (cytosol)
   Genes: (Y75_p4129 and Y75_p4130) or Y75_p4130

3. Dihydroorotase, EC 3.5.2.3
   H2O + (S)-Dihydroorotate <=> N-Carbamoyl-L-aspartate + H+  (cytosol)
   Genes: Y75_p1032

4. CTP synthase (glutamine), EC 6.3.4.2
   L-Glutamine + UTP + H2O + ATP => CTP + L-Glutamate + 2 H+ + ADP + Phosphate  (cytosol)
   Genes: Y75_p2717

5. Dihydoorotic acid dehydrogenase (quinone8)
   (S)-Dihydroorotate + Ubiquinone-8 => Ubiquinol-8 + Orotate  (cytosol)
   Genes: Y75_p0917

6. Orotate phosphoribosyltransferase, EC 2.4.2.10
   Orotidine 5'-phosphate + Diphosphate <=> 5-Phospho-alpha-D-ribose 1-diphosphate + Orotate  (cytosol)
   Genes: Y75_p3532

7. Glutamine phosphoribosyldiphosphate amidotransferase, EC 2.4.2.14
   L-Glutamine + H2O + 5-Phospho-alpha-D-ribose 1-diphosphate => 5-Phospho-beta-D-ribosylamine + L-Glutamate + Diphosphate  (cytosol)
   Genes: Y75_p2278

8. Phosphoribosylglycinamide synthase, EC 6.3.4.13
   5-Phospho-beta-D-ribosylamine + ATP + Glycine <=> H+ + ADP + N1-(5-Phospho-D-ribosyl)glycinamide + Phosphate  (cytosol)
   Genes: Y75_p3191

9. Phosphoribosylglycinamide formyltransferase, EC 2.1.2.2
   N1-(5-Phospho-D-ribosyl)glycinamide + 10-Formyltetrahydrofolate <=> H+ + N2-Formyl-N1-(5-phospho-D-ribosyl)glycinamide + 5,6,7,8-Tetrahydrofolate  (cytosol)
   Genes: Y75_p2453

10. Phosphoribosylformylglycinamidine synthase, EC 6.3.5.3
   L-Glutamine + H2O + N2-Formyl-N1-(5-phospho-D-ribosyl)glycinamide + ATP => Phosphate + ADP + L-Glutamate + 2-(Formamido)-N1-(5-phospho-D-ribosyl)acetamidine + H+  (cytosol)
   Genes: Y75_p2510

11. Phosphoribosylaminoimidazole synthase, EC 6.3.3.1
   ATP + 2-(Formamido)-N1-(5-phospho-D-ribosyl)acetamidine => 2 H+ + 5-amino-1-(5-phospho-D-ribosyl)imidazole + ADP + Phosphate  (cytosol)
   Genes: Y75_p2452

12. Phosphoribosylaminoimidazole carboxylase, EC 6.3.4.18
   5-amino-1-(5-phospho-D-ribosyl)imidazole + Bicarbonate + ATP => 5-phosphoribosyl-5-carboxyaminoimidazole + Phosphate + ADP + H+  (cytosol)
   Genes: Y75_p0508

13. Phosphoribosylaminoimidazolecarboxamide formyltransferase, EC 2.1.2.3
   10-Formyltetrahydrofolate + 5-Amino-1-(5-Phospho-D-ribosyl)imidazole-4-carboxamide <=> 5-Formamido-1-(5-phospho-D-ribosyl)imidazole-4-carboxamide + 5,6,7,8-Tetrahydrofolate  (cytosol)
   Genes: Y75_p3190

14. IMP cyclohydrolase, EC 2.1.2.3, 3.5.4.10
   IMP + H2O <=> 5-Formamido-1-(5-phospho-D-ribosyl)imidazole-4-carboxamide  (cytosol)
   Genes: Y75_p3190

15. GAR transformylase-T, EC 2.1.2, 2.1.2.-
   N1-(5-Phospho-D-ribosyl)glycinamide + Formate + ATP => H+ + ADP + N2-Formyl-N1-(5-phospho-D-ribosyl)glycinamide + Phosphate  (cytosol)
   Genes: Y75_p1825

16. Dihydroorotic acid (menaquinone-8)
   (S)-Dihydroorotate + Menaquinone 8 => Menaquinol 8 + Orotate  (cytosol)
   Genes: Y75_p0917

17. Orotidine-5'-phosphate decarboxylase, EC 4.1.1.23
   H+ + Orotidine 5'-phosphate => CO2 + UMP  (cytosol)
   Genes: Y75_p1256

18. Phosphoribosylaminoimidazolesuccinocarboxamide synthase, EC 6.3.2.6
   L-Aspartate + ATP + 5-amino-1-(5-phospho-D-ribosyl)imidazole-4-carboxylate => (S)-2-[5-Amino-1-(5-phospho-D-ribosyl)imidazole-4-carboxamido]succinate + ADP + Phosphate + H+  (cytosol)
   Genes: Y75_p2429

19. Adenylosuccinate lyase, EC 4.3.2.2
   (S)-2-[5-Amino-1-(5-phospho-D-ribosyl)imidazole-4-carboxamido]succinate <=> Fumarate + 5-Amino-1-(5-Phospho-D-ribosyl)imidazole-4-carboxamide  (cytosol)
   Genes: Y75_p1101

20. Adenylsuccinate lyase, EC 4.3.2.2
   N6-(1,2-Dicarboxyethyl)-AMP <=> AMP + Fumarate  (cytosol)
   Genes: Y75_p1101

21. Fumarate dependent DHORD, EC 1.3.98.1
   (S)-Dihydroorotate + Fumarate => Succinate + Orotate  (cytosol)

22. PRASCS
   L-Aspartate + 5-amino-1-(5-phospho-D-ribosyl)imidazole-4-carboxylate + ATP <=> Phosphate + H+ + (S)-2-[5-Amino-1-(5-phospho-D-ribosyl)imidazole-4-carboxamido]succinate + ADP  (cytosol)
   Genes: Y75_p2429

23. Adenylosuccinate synthase, EC 6.3.4.4
   L-Aspartate + GTP + IMP => N6-(1,2-Dicarboxyethyl)-AMP + GDP + Phosphate + 2 H+  (cytosol)
   Genes: Y75_p4063

24. GMP reductase, EC 1.7.1.7
   2 H+ + GMP + Nicotinamide adenine dinucleotide phosphate - reduced => Ammonium + IMP + Nicotinamide adenine dinucleotide phosphate  (cytosol)
   Genes: Y75_p0102

25. IMP dehydrogenase, EC 1.1.1.205
   Nicotinamide adenine dinucleotide + H2O + IMP => H+ + Nicotinamide adenine dinucleotide - reduced + Xanthosine 5'-phosphate  (cytosol)
   Genes: Y75_p2461

26. GMP synthase, EC 6.3.5.2
   L-Glutamine + ATP + H2O + Xanthosine 5'-phosphate => 2 H+ + AMP + Diphosphate + GMP + L-Glutamate  (cytosol)
   Genes: Y75_p2460